LPL_AU1 (Devlin-Moyer/macaw): genome-scale metabolic model of Lactiplantibacillus plantarum WCFS1
File LPL_AU1.sbml in the GitHub repository Devlin-Moyer/macaw.

The model has 449 reactions, 526 metabolites and 439 genes. Metabolites by compartment: cytosol 482, extracellular 44.

Subsystems (reactions, genes):
- map01100: 250, 217
- Reactions with no subsystem: 161, 212
- map01110: 118, 128
- map01130: 103, 110
- map01230: 56, 60
- map01120: 50, 69
- map00230: 38, 29
- map00240: 34, 22
- map00061: 32, 11
- map01200: 27, 42
- map01212: 27, 11
- map00270: 21, 18
- map00520: 20, 21
- map00030: 16, 15
- map00250: 15, 17
- map00010: 15, 24
- map00400: 15, 15
- map00983: 15, 8
- map00260: 14, 19
- map01210: 12, 10
- map00770: 11, 10
- map00500: 10, 13
- map00680: 10, 16
- map00670: 10, 8
- map00900: 9, 8
- map00710: 9, 9
- map00051: 9, 8
- map00650: 9, 15
- map00780: 9, 3
- map00730: 9, 6
- map00550: 9, 10
- map00620: 9, 19
- map00220: 8, 8
- map00564: 8, 6
- map00052: 8, 10
- map00300: 8, 9
- map00720: 8, 19
- map00480: 8, 7
- map00521: 7, 7
- map00330: 7, 6
- map00450: 6, 5
- map00290: 6, 4
- map00740: 6, 5
- map00790: 5, 3
- map00760: 5, 4
- map00920: 5, 4
- map00340: 5, 6
- map00640: 5, 12
- map00360: 5, 4
- map00471: 4, 4
- map00280: 4, 2
- map00523: 4, 4
- map00750: 3, 2
- map00966: 3, 1
- map00660: 3, 2
- map00430: 3, 5
- map00040: 3, 3
- map00020: 3, 12
- map00401: 3, 2
- map00350: 3, 2
- map00960: 3, 2
- map00561: 2, 3
- map00261: 2, 3
- map00332: 2, 2
- map00525: 2, 2
- map01220: 2, 2
- map00362: 2, 2
- map00473: 2, 2
- map00562: 2, 2
- map00380: 2, 2
- map00630: 2, 2
- map00950: 2, 2
- map01040: 2, 1
- map00190: 2, 8
- map01051: 2, 2
- map00072: 1, 1
- map01055: 1, 1
- map00053: 1, 1
- map00254: 1, 5
- map00622: 1, 1
- map00621: 1, 1
- map00590: 1, 1
- map00910: 1, 1
- map04070: 1, 1
- map00410: 1, 1
- map00405: 1, 2
- map00524: 1, 1
- map00460: 1, 1
- map00970: 1, 2